mbry_add_from_modelseed_4 (xinlia/BuildGEM): Citrate cycle (TCA cycle)
Organism: Methylocystis bryophila
12 reactions.
The model file names no subsystems; reactions are grouped by the subsystem or pathway that their identifiers have in BiGG, VMH, KEGG or MetaCyc, so a group may be only a fragment of its pathway.

- Succinate + ATP + CoA <=> ADP + Phosphate + Succinyl-CoA in the cytosol. Succinate:CoA ligase (ADP-forming) (EC 6.2.1.5), no gene assigned.
- Succinyl-CoA + Dihydrolipoamide <=> CoA + S-Succinyldihydrolipoamide in the cytosol. succinyl-CoA:enzyme N6-(dihydrolipoyl)lysine S-succinyltransferase (EC 2.3.1.61), no gene assigned.
- Isocitrate + NADP <=> NADPH + H+ + Oxalosuccinate in the cytosol. Isocitrate:NADP+ oxidoreductase (decarboxylating) (EC 1.1.1.42), no gene assigned.
- Oxalosuccinate + H+ <=> CO2 + 2-Oxoglutarate in the cytosol. oxalosuccinate carboxy-lyase (2-oxoglutarate-forming) (EC 1.1.1.42, 4.1.1.-), no gene assigned.
- 2-Oxoglutarate + TPP + H+ => 3-Carboxy-1-hydroxypropyl-ThPP + CO2 in the cytosol. 2-Oxoglutarate:Thiamin diphosphate 2-oxidoreductase(decarboxylating (EC 1.2.4.2), no gene assigned.
- Lipoamide + 3-Carboxy-1-hydroxypropyl-ThPP => S-Succinyldihydrolipoamide + TPP in the cytosol. 3-Carboxy-1-hydroxypropyl-ThPP:lipoamde (EC 1.2.4.2), no gene assigned.
- L-Malate <=> Fumarate + H2O in the cytosol. (S)-malate hydro-lyase (fumarate-forming) (EC 4.2.1.2), no gene assigned.
- Q + Succinate <=> QH2 + Fumarate in the cytosol. Succinate:ubiquinone oxidoreductase (EC 1.3.5.1), no gene assigned.
- Isocitrate <=> cis-Aconitate + H2O in the cytosol. isocitrate hydro-lyase (cis-aconitate-forming) (EC 4.2.1.3), no gene assigned.
- Citrate <=> H2O + cis-Aconitate in the cytosol. citrate hydro-lyase (cis-aconitate-forming) (EC 4.2.1.3, 4.2.1.4), no gene assigned.
- CoA + H+ + Citrate <=> H2O + Acetyl-CoA + Oxaloacetate in the cytosol. acetyl-CoA:oxaloacetate C-acetyltransferase (thioester-hydrolysing) (EC 2.3.3.1, 2.3.3.16, 2.3.3.3), no gene assigned.
- NAD + L-Malate <=> NADH + Oxaloacetate + H+ in the cytosol. (S)-malate:NAD+ oxidoreductase (EC 1.1.1.299, 1.1.1.37), no gene assigned.